Vitamin A metabolism in Helicobacter pylori Hp H 29
Subsystem of AGORA2 Helicobacter pylori Hp H 29, a genome-scale metabolic model of Helicobacter pylori Hp H 29, version 2.01. It holds 4 reactions and 5 genes.
Reactions are grouped by the subsystem they have in other AGORA2 strains.

- NAD+ + All-trans-Retinol <=> H+ + NADH + All-trans-Retinal in the cytoplasm. Retinol Dehydrogenase (All-Trans) (EC 1.1.1.1, 1.1.1.105), encoded by AYS19_RS07820 or AYS19_RS04665.
- All-trans-Retinol <=> 11-cis-retinol in the cytoplasm. Retinol Isomerase (11-Cis) (EC 5.2.1.7), encoded by WP_000161072.1.
- Palmitoyl-CoA (n-C16:0CoA) + 11-cis-retinol <=> 11-Cis-Retinyl-Palmitate + CoA in the cytoplasm. Long-Chain-Alcohol O-Fatty-Acyltransferase (EC 2.3.1.75, 2.3.1.76, 2.3.1.135), encoded by WP_001191500.1 or AYS19_RS05190.
- Acyl coenzyme A + All-trans-Retinol <=> Retinyl Ester + CoA + H+ in the cytoplasm. Acyl-CoA:retinol O-acyltransferase, encoded by AYS19_RS05190 or WP_001191500.1.

Genes: WP_001191500.1, AYS19_RS05190, AYS19_RS07820, AYS19_RS04665, WP_000161072.1